Cardiolipin Biosynthesis CL(18:2(9Z,12Z)/20:4(5Z,8Z,11Z,14Z)/20:4(5Z,8Z,11Z,14Z)/22:5(7Z,10Z,13Z,16Z,19Z)) (SMP0029464, PW030341)

Organism: Homo sapiens
Category: Metabolic

Summary
Cardiolipin (CL) is an important component of the inner mitochondrial membrane where it constitutes about 20% of the total lipid composition. It is essential for the optimal function of numerous enzymes that are involved in mitochondrial energy metabolism. (Wikipedia) Cardiolipin biosynthesis occurs mainly in the mitochondria, but there also exists an alternative synthesis route for CDP-diacylglycerol that takes place in the endoplasmic reticulum. This second route may supplement this pathway. All membrane-localized enzymes are coloured dark green in the image. First, dihydroxyacetone phosphate (or glycerone phosphate) from glycolysis is used by the cytosolic enzyme glycerol-3-phosphate dehydrogenase [NAD(+)] to synthesize sn-glycerol 3-phosphate. Second, the mitochondrial outer membrane enzyme glycerol-3-phosphate acyltransferase esterifies an acyl-group to the sn-1 position of sn-glycerol 3-phosphate to form 1-acyl-sn-glycerol 3-phosphate (lysophosphatidic acid or LPA). Third, the enzyme 1-acyl-sn-glycerol-3-phosphate acyltransferase converts LPA into phosphatidic acid (PA or 1,2-diacyl-sn-glycerol 3-phosphate) by esterifying an acyl-group to the sn-2 position of the glycerol backbone. PA is then transferred to the inner mitochondrial membrane to continue cardiolipin synthesis. Fourth, magnesium-dependent phosphatidate cytidylyltransferase catalyzes the conversion of PA into CDP-diacylglycerol. Fifth, CDP-diacylglycerol--glycerol-3-phosphate 3-phosphatidyltransferase synthesizes phosphatidylglycerophosphate (PGP). Sixth, phosphatidylglycerophosphatase and protein-tyrosine phosphatase dephosphorylates PGP to form phosphatidylglycerol (PG). Last, cardiolipin synthase catalyzes the synthesis of cardiolipin by transferring a phosphatidyl group from a second CDP-diacylglycerol to PG. It requires a divalent metal cation cofactor.

Proteins
Phosphatidate cytidylyltransferase 2 (CDS2, O95674); Cardiolipin synthase (CRLS1, Q9UJA2); CDP-diacylglycerol--glycerol-3-phosphate 3-phosphatidyltransferase, mitochondrial (PGS1, Q32NB8); Glycerol-3-phosphate acyltransferase 1, mitochondrial (GPAM, Q9HCL2); Glycerol-3-phosphate dehydrogenase [NAD(+)], cytoplasmic (GPD1, P21695); Phosphatidylglycerophosphatase and protein-tyrosine phosphatase 1 (PTPMT1, Q8WUK0); 1-acyl-sn-glycerol-3-phosphate acyltransferase epsilon (AGPAT5, Q9NUQ2)

Metabolites
Arachidonyl-CoA; CDP-DG(18:2(9Z,12Z)/20:4(5Z,8Z,11Z,14Z)); CDP-DG(20:4(5Z,8Z,11Z,14Z)/22:5(7Z,10Z,13Z,16Z,19Z)); CL(18:2(9Z,12Z)/20:4(5Z,8Z,11Z,14Z)/20:4(5Z,8Z,11Z,14Z)/22:5(7Z,10Z,13Z,16Z,19Z)); Coenzyme A; Cytidine monophosphate; Cytidine triphosphate; Dihydroxyacetone phosphate; Glycerol 3-phosphate; Hydrogen Ion; LPA(18:2(9Z,12Z)/0:0); Linoleoyl-CoA; NAD; NADH; PA(18:2(9Z,12Z)/20:4(5Z,8Z,11Z,14Z)); PG(18:2(9Z,12Z)/20:4(5Z,8Z,11Z,14Z)); PGP(18:2(9Z,12Z)/20:4(5Z,8Z,11Z,14Z)); Phosphate; Pyrophosphate; Water

Steps
1. NADH + Dihydroxyacetone phosphate + Hydrogen Ion => NAD + Glycerol 3-phosphate; catalysed by Glycerol-3-phosphate dehydrogenase [NAD(+)], cytoplasmic (GPD1)
2. Linoleoyl-CoA + Glycerol 3-phosphate => Coenzyme A + LPA(18:2(9Z,12Z)/0:0); catalysed by Glycerol-3-phosphate acyltransferase 1, mitochondrial (GPAM)
3. Arachidonyl-CoA + LPA(18:2(9Z,12Z)/0:0) => Coenzyme A + PA(18:2(9Z,12Z)/20:4(5Z,8Z,11Z,14Z)); catalysed by 1-acyl-sn-glycerol-3-phosphate acyltransferase epsilon (AGPAT5)
4. Cytidine triphosphate + PA(18:2(9Z,12Z)/20:4(5Z,8Z,11Z,14Z)) => CDP-DG(18:2(9Z,12Z)/20:4(5Z,8Z,11Z,14Z)) + Pyrophosphate; catalysed by Phosphatidate cytidylyltransferase 2 (CDS2); EC 2.7.7.41
5. CDP-DG(18:2(9Z,12Z)/20:4(5Z,8Z,11Z,14Z)) + Glycerol 3-phosphate => Cytidine monophosphate + PGP(18:2(9Z,12Z)/20:4(5Z,8Z,11Z,14Z)); catalysed by CDP-diacylglycerol--glycerol-3-phosphate 3-phosphatidyltransferase, mitochondrial (PGS1); EC 2.7.8.5
6. Water + PGP(18:2(9Z,12Z)/20:4(5Z,8Z,11Z,14Z)) => PG(18:2(9Z,12Z)/20:4(5Z,8Z,11Z,14Z)) + Phosphate; catalysed by Phosphatidylglycerophosphatase and protein-tyrosine phosphatase 1 (PTPMT1)
7. CDP-DG(20:4(5Z,8Z,11Z,14Z)/22:5(7Z,10Z,13Z,16Z,19Z)) + PG(18:2(9Z,12Z)/20:4(5Z,8Z,11Z,14Z)) => Cytidine monophosphate + CL(18:2(9Z,12Z)/20:4(5Z,8Z,11Z,14Z)/20:4(5Z,8Z,11Z,14Z)/22:5(7Z,10Z,13Z,16Z,19Z)); catalysed by Cardiolipin synthase (CRLS1)

Linked pathways
Glycolysis via Dihydroxyacetone phosphate

References
PMID 16678169, PMID 21173190, PMID 22409430, PMID 18238778, PMID 16460752, PMID 24549054, PMID 7772607, PMID 14702039, PMID 17974005